Fatty acid biosynthesis in Leuconostoc mesenteroides subsp. mesenteroides J18
Subsystem of Path2Models BMID000000141927, a genome-scale metabolic model of Leuconostoc mesenteroides subsp. mesenteroides J18. It holds 42 reactions and 14 genes.
The model assigns no subsystems; reactions are grouped by the KEGG pathway of their KEGG reaction, so a group may be only a fragment of its pathway. Arrows are two-way because the pipeline did not curate directions.

- H(+) + NADH(2-) + trans-Hexadec-2-enoyl-[acp] <-> NAD(+) + palmitoyl-[acyl-carrier protein] in the intracellular. Hexadecanoyl-[acyl-carrier protein]:malonyl-CoA C-acyltransferase(decarboxylating, oxoacyl- and enoyl-reducing) (EC 1.3.1.9, 2.3.1.86), encoded by MI1_01305.
- CO(2) + 3-Oxostearoyl-[acp] + holo-[acyl-carrier protein] <-> carboxyacetyl-[acyl-carrier protein] + palmitoyl-[acyl-carrier protein] in the intracellular. R07762 (EC 2.3.1.179, 2.3.1.199, 2.3.1.41), encoded by MI1_01320.
- H(+) + trans-Hexadec-2-enoyl-[acp] + NADPH <-> NADP(+) + palmitoyl-[acyl-carrier protein] in the intracellular. Hexadecanoyl-[acyl-carrier protein:malonyl-CoA C-acyltransferase(decarboxylating, oxoacyl- and enoyl-reducing and thioester-hydrolysing) (EC 1.3.1.10, 2.3.1.85), encoded by MI1_01305.
- H(+) + 3-Oxostearoyl-[acp] + NADPH <-> 3-Hydroxyoctadecanoyl-[acp] + NADP(+) in the intracellular. R07763 (EC 1.1.1.100), encoded by MI1_01315 or MI1_04405 or MI1_05515.
- H2O + (2E)-Octadecenoyl-[acp] <-> 3-Hydroxyoctadecanoyl-[acp] in the intracellular. R07764 (EC 4.2.1.134), encoded by MI1_01285 or MI1_01330.
- H(+) + 3-oxopalmitoyl-[acyl-carrier protein] + NADPH <-> (3R)-3-Hydroxypalmitoyl-[acyl-carrier protein] + NADP(+) in the intracellular. (3R)-3-Hydroxypalmitoyl-[acyl-carrier-protein]:NADP+ oxidoreductase (EC 1.1.1.100, 2.3.1.85, 2.3.1.86), encoded by MI1_01315 or MI1_04405 or MI1_05515.
- H2O + trans-Hexadec-2-enoyl-[acp] <-> (3R)-3-Hydroxypalmitoyl-[acyl-carrier protein] in the intracellular. (3R)-3-Hydroxypalmitoyl-[acyl-carrier-protein] hydro-lyase (EC 2.3.1.85, 2.3.1.86, 4.2.1.59, 4.2.1.61), encoded by MI1_01285 or MI1_01330.
- H(+) + 3-Oxotetradecanoyl-[acp] + NADPH <-> (3R)-3-Hydroxytetradecanoyl-[acyl-carrier protein] + NADP(+) in the intracellular. (3R)-3-Hydroxytetradecanoyl-[acyl-carrier-protein]:NADP+ oxidoreductase (EC 1.1.1.100, 2.3.1.85, 2.3.1.86), encoded by MI1_01315 or MI1_04405 or MI1_05515.
- H2O + trans-Tetradec-2-enoyl-[acp] <-> (3R)-3-Hydroxytetradecanoyl-[acyl-carrier protein] in the intracellular. (3R)-3-Hydroxypalmitoyl-[acyl-carrier-protein] hydro-lyase (EC 2.3.1.85, 2.3.1.86, 4.2.1.59, 4.2.1.61), encoded by MI1_01285 or MI1_01330.
- H(+) + 3-Oxododecanoyl-[acp] + NADPH <-> (R)-3-Hydroxydodecanoyl-[acp] + NADP(+) in the intracellular. (3R)-3-Hydroxydodecanoyl-[acyl-carrier-protein]:NADP+ oxidoreductase (EC 1.1.1.100, 2.3.1.85, 2.3.1.86), encoded by MI1_01315 or MI1_04405 or MI1_05515.
- H2O + trans-Dodec-2-enoyl-[acp] <-> (R)-3-Hydroxydodecanoyl-[acp] in the intracellular. (3R)-3-Hydroxybutanoyl-[acyl-carrier-protein] hydro-lyase (EC 2.3.1.85, 2.3.1.86, 4.2.1.58, 4.2.1.59, 4.2.1.60, 4.2.1.61), encoded by MI1_01285 or MI1_01330.
- H(+) + 3-Oxodecanoyl-[acp] + NADPH <-> (3R)-3-Hydroxydecanoyl-[acyl-carrier protein] + NADP(+) in the intracellular. (3R)-3-Hydroxydecanoyl-[acyl-carrier-protein]:NADP+ oxidoreductase (EC 1.1.1.100, 2.3.1.85, 2.3.1.86), encoded by MI1_01315 or MI1_04405 or MI1_05515.
- H2O + trans-Dec-2-enoyl-[acp] <-> (3R)-3-Hydroxydecanoyl-[acyl-carrier protein] in the intracellular. (3R)-3-Hydroxybutanoyl-[acyl-carrier-protein] hydro-lyase (EC 2.3.1.85, 2.3.1.86, 4.2.1.58, 4.2.1.59, 4.2.1.60, 4.2.1.61), encoded by MI1_01285 or MI1_01330.
- H(+) + 3-Oxooctanoyl-[acp] + NADPH <-> (3R)-3-Hydroxyoctanoyl-[acyl-carrier protein] + NADP(+) in the intracellular. (3R)-3-Hydroxyoctanoyl-[acyl-carrier-protein]:NADP+ oxidoreductase (EC 1.1.1.100, 2.3.1.85, 2.3.1.86), encoded by MI1_01315 or MI1_04405 or MI1_05515.
- H2O + trans-Oct-2-enoyl-[acp] <-> (3R)-3-Hydroxyoctanoyl-[acyl-carrier protein] in the intracellular. (3R)-3-Hydroxybutanoyl-[acyl-carrier-protein] hydro-lyase (EC 2.3.1.85, 2.3.1.86, 4.2.1.58, 4.2.1.59, 4.2.1.61), encoded by MI1_01285 or MI1_01330.
- H(+) + 3-Oxohexanoyl-[acp] + NADPH <-> (R)-3-Hydroxyhexanoyl-[acp] + NADP(+) in the intracellular. (3R)-3-Hydroxyhexanoyl-[acyl-carrier-protein]:NADP+ oxidoreductase (EC 1.1.1.100, 2.3.1.85, 2.3.1.86), encoded by MI1_01315 or MI1_04405 or MI1_05515.
- H2O + trans-Hex-2-enoyl-[acp] <-> (R)-3-Hydroxyhexanoyl-[acp] in the intracellular. (3R)-3-Hydroxybutanoyl-[acyl-carrier-protein] hydro-lyase (EC 2.3.1.85, 2.3.1.86, 4.2.1.58, 4.2.1.59), encoded by MI1_01285 or MI1_01330.
- H(+) + acetoacetyl-[acyl-carrier protein] + NADPH <-> NADP(+) + (3R)-3-Hydroxybutanoyl-[acyl-carrier protein] in the intracellular. (3R)-3-Hydroxybutanoyl-[acyl-carrier protein]:NADP+ oxidoreductase (EC 1.1.1.100, 2.3.1.85, 2.3.1.86), encoded by MI1_01315 or MI1_04405 or MI1_05515.
- H2O + But-2-enoyl-[acyl-carrier protein] <-> (3R)-3-Hydroxybutanoyl-[acyl-carrier protein] in the intracellular. (3R)-3-Hydroxybutanoyl-[acyl-carrier-protein] hydro-lyase (EC 4.2.1.58, 4.2.1.59), encoded by MI1_01285 or MI1_01330.
- H(+) + trans-Tetradec-2-enoyl-[acp] + NADPH <-> NADP(+) + myristoyl-[acyl-carrier protein] in the intracellular. Tetradecanoyl-[acyl-carrier protein]:malonyl-CoA C-acyltransferase(decarboxylating, oxoacyl- and enoyl-reducing and thioester-hydrolysing) (EC 1.3.1.10, 2.3.1.85), encoded by MI1_01305.
- H(+) + NADH(2-) + trans-Tetradec-2-enoyl-[acp] <-> myristoyl-[acyl-carrier protein] + NAD(+) in the intracellular. Tetradecanoyl-[acyl-carrier protein]:malonyl-CoA C-acyltransferase(decarboxylating, oxoacyl- and enoyl-reducing) (EC 1.3.1.9, 2.3.1.86), encoded by MI1_01305.
- CO(2) + 3-oxopalmitoyl-[acyl-carrier protein] + holo-[acyl-carrier protein] <-> carboxyacetyl-[acyl-carrier protein] + myristoyl-[acyl-carrier protein] in the intracellular. Tetradecanoyl-[acyl-carrier protein]:malonyl-[acyl-carrier-protein] C-acyltransferase (decarboxylating) (EC 2.3.1.179, 2.3.1.180, 2.3.1.41, 2.3.1.85, 2.3.1.86), encoded by MI1_01320.
- acetyl-[acyl-carrier protein] + carboxyacetyl-[acyl-carrier protein] <-> acetoacetyl-[acyl-carrier protein] + CO(2) + holo-[acyl-carrier protein] in the intracellular. Acyl-[acyl-carrier-protein]:malonyl-[acyl-carrier-protein] C-acyltransferase (decarboxylating) (EC 2.3.1.179, 2.3.1.180, 2.3.1.41, 2.3.1.85, 2.3.1.86), encoded by MI1_01295 or MI1_01360 or MI1_01320.
- CoA + acetyl-[acyl-carrier protein] <-> acetyl-CoA(4-) + holo-[acyl-carrier protein] in the intracellular. acetyl-CoA:[acyl-carrier-protein] S-acetyltransferase (EC 2.3.1.179, 2.3.1.180, 2.3.1.38, 2.3.1.41, 2.3.1.85, 2.3.1.86), encoded by MI1_01295 or MI1_01360.
- CO(2) + 3-Oxotetradecanoyl-[acp] + holo-[acyl-carrier protein] <-> carboxyacetyl-[acyl-carrier protein] + a dodecanoyl-[acp] in the intracellular. dodecanoyl-[acyl-carrier-protein]:malonyl-[acyl-carrier-protein] C-acyltransferase (decarboxylating) (EC 2.3.1.179, 2.3.1.180, 2.3.1.41, 2.3.1.85, 2.3.1.86), encoded by MI1_01320.
- H(+) + NADH(2-) + trans-Dodec-2-enoyl-[acp] <-> a dodecanoyl-[acp] + NAD(+) in the intracellular. Dodecanoyl-[acyl-carrier protein]:malonyl-CoA C-acyltransferase(decarboxylating, oxoacyl- and enoyl-reducing) (EC 1.3.1.9, 2.3.1.86), encoded by MI1_01305.
- H(+) + trans-Dodec-2-enoyl-[acp] + NADPH <-> NADP(+) + a dodecanoyl-[acp] in the intracellular. Dodecanoyl-[acyl-carrier protein]: malonyl-CoA C-acyltransferase(decarboxylating, oxoacyl- and enoyl-reducing and thioester-hydrolysing) (EC 1.3.1.10, 2.3.1.85), encoded by MI1_01305.
- H(+) + trans-Dec-2-enoyl-[acp] + NADPH <-> decanoyl-[acyl-carrier protein] + NADP(+) in the intracellular. Decanoyl-[acyl-carrier protein]:malonyl-CoA C-acyltransferase(decarboxylating, oxoacyl- and enoyl-reducing and thioester-hydrolysing) (EC 1.3.1.10, 2.3.1.85), encoded by MI1_01305.
- H(+) + NADH(2-) + trans-Dec-2-enoyl-[acp] <-> decanoyl-[acyl-carrier protein] + NAD(+) in the intracellular. Decanoyl-[acyl-carrier protein]:malonyl-CoA C-acyltransferase(decarboxylating, oxoacyl- and enoyl-reducing) (EC 1.3.1.9, 2.3.1.86), encoded by MI1_01305.
- CO(2) + 3-Oxododecanoyl-[acp] + holo-[acyl-carrier protein] <-> decanoyl-[acyl-carrier protein] + carboxyacetyl-[acyl-carrier protein] in the intracellular. Decanoyl-[acyl-carrier protein]:malonyl-[acyl-carrier-protein] C-acyltransferase (decarboxylating) (EC 2.3.1.179, 2.3.1.180, 2.3.1.41, 2.3.1.85, 2.3.1.86), encoded by MI1_01320.
- CO(2) + 3-Oxodecanoyl-[acp] + holo-[acyl-carrier protein] <-> carboxyacetyl-[acyl-carrier protein] + octanoyl-[acyl-carrier protein] in the intracellular. Octanoyl-[acyl-carrier protein]:malonyl-[acyl-carrier-protein] C-acyltransferase (decarboxylating) (EC 2.3.1.179, 2.3.1.180, 2.3.1.41, 2.3.1.85, 2.3.1.86), encoded by MI1_01320.
- CO(2) + 3-Oxooctanoyl-[acp] + holo-[acyl-carrier protein] <-> carboxyacetyl-[acyl-carrier protein] + Hexanoyl-[acp] in the intracellular. hexanoyl-[acyl-carrier protein]:malonyl-[acyl-carrier-protein] C-acyltransferase (decarboxylating) (EC 2.3.1.179, 2.3.1.180, 2.3.1.41, 2.3.1.85, 2.3.1.86), encoded by MI1_01320.
- H(+) + NADH(2-) + trans-Hex-2-enoyl-[acp] <-> Hexanoyl-[acp] + NAD(+) in the intracellular. Hexanoyl-[acyl-carrier protein]:malonyl-CoA C-acyltransferase(decarboxylating, oxoacyl- and enoyl-reducing) (EC 1.3.1.9, 2.3.1.86), encoded by MI1_01305.
- H(+) + trans-Hex-2-enoyl-[acp] + NADPH <-> Hexanoyl-[acp] + NADP(+) in the intracellular. Hexanoyl-[acyl-carrier protein]:oxoacyl- and enoyl-reducing and thioester-hydrolysing) (EC 1.3.1.10, 2.3.1.85), encoded by MI1_01305.
- H(+) + trans-Oct-2-enoyl-[acp] + NADPH <-> NADP(+) + octanoyl-[acyl-carrier protein] in the intracellular. Octanoyl-[acyl-carrier protein]:malonyl-CoA C-acyltransferase(decarboxylating, oxoacyl- and enoyl-reducing and thioester-hydrolysing) (EC 1.3.1.10, 2.3.1.85), encoded by MI1_01305.
- H(+) + But-2-enoyl-[acyl-carrier protein] + NADPH <-> Butyryl-[acp] + NADP(+) in the intracellular. Butyryl-[acyl-carrier protein]:malonyl-CoA C-acyltransferase(decarboxylating, oxoacyl- and enoyl-reducing and thioester-hydrolysing) (EC 1.3.1.10), encoded by MI1_01305.
- H(+) + NADH(2-) + But-2-enoyl-[acyl-carrier protein] <-> Butyryl-[acp] + NAD(+) in the intracellular. Butyryl-[acyl-carrier protein]:malonyl-CoA C-acyltransferase(decarboxylating, oxoacyl- and enoyl-reducing) (EC 1.3.1.9, 2.3.1.86), encoded by MI1_01305.
- CO(2) + 3-Oxohexanoyl-[acp] + holo-[acyl-carrier protein] <-> carboxyacetyl-[acyl-carrier protein] + Butyryl-[acp] in the intracellular. butyryl-[acyl-carrier protein]:malonyl-[acyl-carrier-protein] C-acyltransferase (decarboxylating) (EC 2.3.1.179, 2.3.1.180, 2.3.1.41, 2.3.1.85, 2.3.1.86), encoded by MI1_01320.
- CoA + carboxyacetyl-[acyl-carrier protein] <-> malonyl-CoA(5-) + holo-[acyl-carrier protein] in the intracellular. Malonyl-CoA:[acyl-carrier-protein] S-malonyltransferase (EC 2.3.1.0, 2.3.1.39, 2.3.1.85, 2.3.1.86), encoded by MI1_01310.
- H(+) + malonyl-CoA(5-) + ADP + phosphate <-> acetyl-CoA(4-) + ATP + bicarbonate in the intracellular. Acetyl-CoA:carbon-dioxide ligase (ADP-forming) (EC 6.4.1.2), encoded by MI1_01325 or MI1_01335 or MI1_01340 or MI1_01345.
- H(+) + NADH(2-) + trans-Oct-2-enoyl-[acp] <-> NAD(+) + octanoyl-[acyl-carrier protein] in the intracellular. Octanoyl-[acyl-carrier protein]:malonyl-CoA C-acyltransferase(decarboxylating, oxoacyl- and enoyl-reducing) (EC 1.3.1.9, 2.3.1.86), encoded by MI1_01305.
- H(+) + NADH(2-) + (2E)-Octadecenoyl-[acp] <-> Octadecanoyl-[acyl-carrier protein] + NAD(+) in the intracellular. R07765 (EC 1.3.1.93), encoded by MI1_01305.